Pathway: RNA degradation - Burkholderia multivorans DDS 15A-1
KEGG pathway bmk03018
Organism: Burkholderia multivorans DDS 15A-1 (Prokaryotes > Bacteria > Betaproteobacteria > Burkholderia)
Genes are placed on KEGG's reference pathway by orthology. The organism may not use every step.
Class: Genetic Information Processing > Folding, sorting and degradation

Genes
- DM80_1081: NUDIX domain protein [K08311; EC 3.6.1.-]
- DM80_530: ribonuclease, Rne/Rng family domain protein [K08300; EC 3.1.26.12]
- eno (DM80_2860): phosphopyruvate hydratase [K01689; EC 4.2.1.11]
- pnp (DM80_2710): polyribonucleotide nucleotidyltransferase [K00962; EC 2.7.7.8]
- DM80_2248: hypothetical protein [K11927; EC 5.6.2.7]
- DM80_2648: hypothetical protein [K11927; EC 5.6.2.7]
- rnr (DM80_86): ribonuclease R [K12573; EC 3.1.13.1]
- DM80_3754: ATP-dependent DNA helicase, RecQ family protein [K03654; EC 5.6.2.4]
- recQ (DM80_1335): ATP-dependent DNA helicase RecQ [K03654; EC 5.6.2.4]
- rho (DM80_3198): transcription termination factor Rho [K03628]
- dnaK (DM80_917): chaperone protein DnaK [K04043]
- groL (DM80_827): chaperonin GroL [K04077; EC 5.6.1.7]
- groL (DM80_4465): chaperonin GroL [K04077; EC 5.6.1.7]
- hfq (DM80_3220): RNA chaperone Hfq [K03666]
- hfq (DM80_125): RNA chaperone Hfq [K03666]
- ppk1 (DM80_346): polyphosphate kinase 1 [K00937; EC 2.7.4.1]
- ppk2 (DM80_3579): polyphosphate kinase 2 [K22468; EC 2.7.4.34]
- pcnB (DM80_911): poly(A) polymerase family protein [K00970; EC 2.7.7.19]
